Cardiolipin Biosynthesis CL(10:0/11:0/i-15:0/19:0) (SMP0176316, PW178008)

Organism: Homo sapiens
Category: Metabolic

Reactions among these elements:
1. Dihydroxyacetone phosphate + NADH => Glycerol 3-phosphate + NAD; catalyst: Glycerol-3-phosphate dehydrogenase [NAD(+)], cytoplasmic (GPD1)
2. Decanoyl-CoA + Glycerol 3-phosphate => Coenzyme A + LysoPA(10:0/0:0); catalyst: Glycerol-3-phosphate acyltransferase (GPAM), glycerol-3-phosphate acyltransferase

Proteins:
Glycerol-3-phosphate dehydrogenase [NAD(+)], cytoplasmic (GPD1, P21695); 1-Acyl-sn-glycerol-3-phosphate acyltransferase epsilon (AGPAT5, Q9NUQ2); Phosphatidate cytidylyltransferase 2 (CDS2, O95674); CDP-diacylglycerol--glycerol-3-phosphate 3-phosphatidyltransferase, mitochondrial (PGS1, Q32NB8); Phosphatidylglycerophosphatase and protein-tyrosine phosphatase 1 (PTPMT1, Q8WUK0); Cardiolipin synthase (CRLS1, Q9UJA2); Glycerol-3-phosphate acyltransferase

Genes in the diagram:
GPAM

Metabolites:
Coenzyme A; Cytidine monophosphate; Cytidine triphosphate; Decanoyl-CoA; Dihydroxyacetone phosphate; Glycerol 3-phosphate; Hydrogen Ion; LysoPA(10:0/0:0); NAD; NADH; PG(16:0/16:0); Phosphate; Pyrophosphate; Undecanoyl-CoA; Water

Description:
Cardiolipin (CL) is an important component of the inner mitochondrial membrane where it constitutes about 20% of the total lipid composition. It is essential for the optimal function of numerous enzymes that are involved in mitochondrial energy metabolism (Wikipedia). Cardiolipin biosynthesis occurs mainly in the mitochondria, but there also exists an alternative synthesis route for CDP-diacylglycerol that takes place in the endoplasmic reticulum. This second route may supplement this pathway. All membrane-localized enzymes are coloured dark green in the image. First, dihydroxyacetone phosphate (or glycerone phosphate) from glycolysis is used by the cytosolic enzyme glycerol-3-phosphate dehydrogenase [NAD(+)] to synthesize sn-glycerol 3-phosphate. Second, the mitochondrial outer membrane enzyme glycerol-3-phosphate acyltransferase esterifies an acyl-group to the sn-1 position of sn-glycerol 3-phosphate to form 1-acyl-sn-glycerol 3-phosphate (lysophosphatidic acid or LPA). Third, the enzyme 1-acyl-sn-glycerol-3-phosphate acyltransferase converts LPA into phosphatidic acid (PA or 1,2-diacyl-sn-glycerol 3-phosphate) by esterifying an acyl-group to the sn-2 position of the glycerol backbone. PA is then transferred to the inner mitochondrial membrane to continue cardiolipin synthesis. Fourth, magnesium-dependent phosphatidate cytidylyltransferase catalyzes the conversion of PA into CDP-diacylglycerol. Fifth, CDP-diacylglycerol--glycerol-3-phosphate 3-phosphatidyltransferase synthesizes phosphatidylglycerophosphate (PGP). Sixth, phosphatidylglycerophosphatase and protein-tyrosine phosphatase dephosphorylates PGP to form phosphatidylglycerol (PG). Last, cardiolipin synthase catalyzes the synthesis of cardiolipin by transferring a phosphatidyl group from a second CDP-diacylglycerol to PG. It requires a divalent metal cation cofactor.

References:
PMID 16678169, PMID 21173190, PMID 22409430, PMID 18238778, PMID 24549054, PMID 7772607, PMID 14702039, PMID 17974005